One subsystem of Path2Models BMID000000141720, a genome-scale metabolic model of Pseudoalteromonas atlantica (strain T6c / ATCC BAA-1087): 44 reactions and 80 genes.
The model assigns no subsystems; reactions are grouped by the KEGG pathway of their KEGG reaction, so a group may be only a fragment of its pathway. Arrows are two-way because the pipeline did not curate directions.

- D-fructofuranose 1,6-bisphosphate(4-) ⇌ D-glyceraldehyde 3-phosphate + glycerone phosphate in the intracellular. D-fructose-1,6-bisphosphate D-glyceraldehyde-3-phosphate-lyase (glycerone-phosphate-forming) (EC 4.1.2.13), encoded by Patl_3327 or MetaCyc_GHGT_3396_MONOMER. KEGG R01068, R01070.
- H(+) + NADH(2-) + 3-phosphonato-D-glyceroyl phosphate(4-) ⇌ D-glyceraldehyde 3-phosphate + NAD(+) + phosphate in the intracellular. D-glyceraldehyde-3-phosphate:NAD+ oxidoreductase (phosphorylating) (EC 1.2.1.12, 1.2.1.13, 1.2.1.59), encoded by Patl_1634 or Patl_1640 or Patl_2596 or MetaCyc_GHGT_1664_MONOMER or MetaCyc_GHGT_1670_MONOMER or MetaCyc_GHGT_2648_MONOMER or MetaCyc_GHGT_3398_MONOMER. KEGG R01061.
- glycerone phosphate ⇌ D-glyceraldehyde 3-phosphate in the intracellular. D-glyceraldehyde-3-phosphate aldose-ketose-isomerase (EC 5.3.1.1), encoded by Patl_1574 or MetaCyc_GHGT_1603_MONOMER. KEGG R01015.
- H(+) + 3-phosphonato-D-glyceroyl phosphate(4-) + NADPH ⇌ NADP(+) + D-glyceraldehyde 3-phosphate + phosphate in the intracellular. D-glyceraldehyde-3-phosphate:NADP+ oxidoreductase (phosphorylating) (EC 1.2.1.13, 1.2.1.59), encoded by Patl_1634 or Patl_1640 or Patl_2596. KEGG R01063.
- 2 H(+) + 3-phospho-D-glycerate + 2 reduced ferredoxin ⇌ 2 oxidized ferredoxin + H2O + D-glyceraldehyde 3-phosphate in the intracellular. D-glyceraldehyde-3-phosphate:ferredoxin oxidoreductase (EC 1.2.7.5, 1.2.7.6), no gene assigned. KEGG R07159.
- H(+) + CO(2) + reduced ferredoxin + acetyl-CoA(4-) ⇌ CoA + oxidized ferredoxin + pyruvate in the intracellular. pyruvate:ferredoxin 2-oxidoreductase (CoA-acetylating) (EC 1.2.7.-, 1.2.7.1), encoded by Patl_1114 or Patl_1115 or Patl_3350 or Patl_3351 or Patl_3352. KEGG R01196.
- H(+) + H(+) + pyruvate + Thiamine diphosphate ⇌ CO(2) + 2-Hydroxyethyl-ThPP in the intracellular. pyruvate:thiamin diphosphate acetaldehydetransferase (decarboxylating) (EC 1.2.4.1, 2.2.1.6, 4.1.1.1), encoded by Patl_1115 or Patl_3350 or Patl_0624 or Patl_0625 or Patl_3850 or Patl_1114 or Patl_3351 or Patl_3352 or MetaCyc_GHGT_3419_MONOMER. KEGG R00014.
- H(+) + [Dihydrolipoyllysine-residue acetyltransferase] S-acetyldihydrolipoyllysine + Thiamine diphosphate ⇌ 2-Hydroxyethyl-ThPP + Enzyme N6-(lipoyl)lysine in the intracellular. R03270 (EC 1.2.4.1), encoded by Patl_1115 or Patl_3350 or Patl_1114 or Patl_3351 or Patl_3352. KEGG R03270.
- H(+) + NADH(2-) + Enzyme N6-(lipoyl)lysine ⇌ dihydrolipoylprotein + NAD(+) in the intracellular. enzyme N6-(dihydrolipoyl)lysine:NAD+ oxidoreductase (EC 1.8.1.4), encoded by Patl_3352 or Patl_1799 or Patl_1800 or Patl_2036 or Patl_2037 or Patl_2038 or Patl_1114 or Patl_1115 or Patl_3350 or Patl_3351. KEGG R07618.
- dihydrolipoylprotein + acetyl-CoA(4-) ⇌ CoA + [Dihydrolipoyllysine-residue acetyltransferase] S-acetyldihydrolipoyllysine in the intracellular. acetyl-CoA:enzyme N6-(dihydrolipoyl)lysine S-acetyltransferase (EC 2.3.1.12), encoded by Patl_1114 or Patl_3351 or Patl_1115 or Patl_3350 or Patl_3352. KEGG R02569.
- H2O + acetaldehyde + NAD(+) ⇌ 2 H(+) + NADH(2-) + acetate in the intracellular. Acetaldehyde:NAD+ oxidoreductase (EC 1.17.1.4, 1.2.1.18, 1.2.1.19, 1.2.1.21, 1.2.1.22, 1.2.1.24, 1.2.1.28, 1.2.1.3, 1.2.1.31, 1.2.1.32, 1.2.1.36, 1.2.1.39, 1.2.1.41, 1.2.1.46, 1.2.1.47, 1.2.1.48, 1.2.1.5, 1.2.1.69, 1.2.1.8, 1.5.1.12), encoded by Patl_1874 or Patl_3760 or MetaCyc_GHGT_662_MONOMER or MetaCyc_GHGT_911_MONOMER or MetaCyc_GHGT_1535_MONOMER or MetaCyc_GHGT_1945_MONOMER or MetaCyc_GHGT_3921_MONOMER. KEGG R00710.
- diphosphate(3-) + AMP + acetyl-CoA(4-) ⇌ CoA + acetate + ATP in the intracellular. Acetate:CoA ligase (AMP-forming) (EC 6.2.1.1), encoded by Patl_0521 or MetaCyc_GHGT_533_MONOMER. KEGG R00235.
- H2O + NADP(+) + acetaldehyde ⇌ 2 H(+) + acetate + NADPH in the intracellular. Acetaldehyde:NADP+ oxidoreductase (EC 1.2.1.3, 1.2.1.4, 1.2.1.5), encoded by Patl_1874 or Patl_3760. KEGG R00711.
- CoA + acetate + ATP ⇌ acetyl-CoA(4-) + ADP + phosphate in the intracellular. Acetate:CoA ligase (ADP-forming) (EC 6.2.1.13), encoded by Patl_0521. KEGG R00229.
- H(+) + NADH(2-) + acetaldehyde ⇌ ethanol + NAD(+) in the intracellular. ethanol:NAD+ oxidoreductase (EC 1.1.1.1, 1.1.1.6, 1.1.1.71, 1.1.1.78), encoded by Patl_0425 or Patl_1438 or Patl_1481 or Patl_1829 or Patl_1855. KEGG R00754.
- 2 H(+) + 2 ferrocytochrome c + acetaldehyde ⇌ 2 ferricytochrome c + ethanol in the intracellular. ethanol:cytochrome c oxidoreductase (EC 1.1.2.8), encoded by Patl_1855 or Patl_0425 or Patl_1438 or Patl_1481 or Patl_1829. KEGG R05198.
- H(+) + NADPH + acetaldehyde ⇌ ethanol + NADP(+) in the intracellular. Ethanol:NADP+ oxidoreductase (EC 1.1.1.1, 1.1.1.184, 1.1.1.191, 1.1.1.2, 1.1.1.21, 1.1.1.215, 1.1.1.263, 1.1.1.265, 1.1.1.283, 1.1.1.71, 1.1.1.72, 1.1.1.79, 1.1.1.91), encoded by Patl_0425 or Patl_1438 or Patl_1481 or Patl_1829 or Patl_1855. KEGG R00746.
- 2 H(+) + 2 a reduced cytochrome cL + acetaldehyde ⇌ ethanol + 2 Cytochrome cL in the intracellular. ethanol:cytochrome c oxidoreductase (EC 1.1.2.7), encoded by Patl_0425 or Patl_1438 or Patl_1481 or Patl_1829 or Patl_1855. KEGG R09127.
- H(+) + NADH(2-) + pyruvate ⇌ (S)-lactate + NAD(+) in the intracellular. (S)-Lactate:NAD+ oxidoreductase (EC 1.1.1.27), no gene assigned. KEGG R00703.
- CO(2) + ADP + phosphoenolpyruvate ⇌ ATP + oxaloacetate in the intracellular. ATP:oxaloacetate carboxy-lyase (transphosphorylating;phosphoenolpyruvate-forming) (EC 4.1.1.49), encoded by Patl_2282 or Patl_0606 or MetaCyc_GHGT_2319_MONOMER. KEGG R00341.
- H(+) + oxaloacetate + GTP ⇌ CO(2) + GDP(2-) + phosphoenolpyruvate in the intracellular. GTP:oxaloacetate carboxy-lyase (adding GTP;phosphoenolpyruvate-forming) (EC 4.1.1.32), encoded by Patl_0606 or Patl_2282. KEGG R00431.
- H(+) + CO(2) + phosphoenolpyruvate + IDP ⇌ ITP(3-) + oxaloacetate in the intracellular. ITP:oxaloacetate carboxy-lyase (adding ITP; phosphoenolpyruvate-forming) (EC 4.1.1.32, 4.1.1.49), encoded by Patl_0606 or Patl_2282. KEGG R00726.
- pyruvate + ATP ⇌ H(+) + ADP + phosphoenolpyruvate in the intracellular. ATP:pyruvate 2-O-phosphotransferase (EC 2.7.1.40), encoded by Patl_0968 or Patl_3130 or Patl_1744 or Patl_2594 or MetaCyc_GHGT_983_MONOMER. KEGG R00200.
- H2O + phosphoenolpyruvate ⇌ 2-phospho-D-glycerate in the intracellular. 2-phospho-D-glycerate hydro-lyase (phosphoenolpyruvate-forming) (EC 4.2.1.11), encoded by Patl_3266 or MetaCyc_GHGT_3335_MONOMER. KEGG R00658.
- 3-phospho-D-glycerate ⇌ 2-phospho-D-glycerate in the intracellular. 2-Phospho-D-glycerate 2,3-phosphomutase (EC 5.4.2.1, 5.4.2.4), encoded by Patl_1132 or Patl_1136 or Patl_2593 or Patl_3611 or MetaCyc_GHGT_646_MONOMER or MetaCyc_GHGT_1152_MONOMER or MetaCyc_GHGT_1156_MONOMER or MetaCyc_GHGT_1844_MONOMER or MetaCyc_GHGT_2645_MONOMER or MetaCyc_GHGT_3683_MONOMER. KEGG R01518.
- H(+) + D-fructofuranose 1,6-bisphosphate(4-) + ADP ⇌ ATP + beta-D-fructofuranose 6-phosphate(2-) in the intracellular. ATP:D-fructose-6-phosphate 1-phosphotransferase (EC 2.7.1.11), encoded by Patl_2087 or Patl_2592 or Patl_0242 or MetaCyc_GHGT_2122_MONOMER or MetaCyc_GHGT_2644_MONOMER. KEGG R00756, R04779.
- H2O + D-fructofuranose 1,6-bisphosphate(4-) ⇌ beta-D-fructofuranose 6-phosphate(2-) + phosphate in the intracellular. D-Fructose-1,6-bisphosphate 1-phosphohydrolase (EC 3.1.3.11), encoded by Patl_0242 or Patl_2087 or Patl_2592 or MetaCyc_GHGT_248_MONOMER. KEGG R00762, R04780.
- beta-D-fructofuranose 6-phosphate(2-) ⇌ alpha-D-glucose 6-phosphate(2-) in the intracellular. alpha-D-Glucose 6-phosphate ketol-isomerase (EC 5.3.1.9), encoded by Patl_3623 or MetaCyc_GHGT_3695_MONOMER. KEGG R02740.
- 2 H(+) + alpha-D-glucose 6-phosphate(2-) + Protein histidine ⇌ D-glucopyranose + Protein N(pi)-phospho-L-histidine in the intracellular. Protein-N(pai)-phosphohistidine:sugar N(pai)-phosphotransferase (EC 2.7.1.69), encoded by Patl_2509. KEGG R02738.
- 2 H(+) + arbutin 6-phosphate + Protein histidine ⇌ hydroquinone O-beta-D-glucopyranoside + Protein N(pi)-phospho-L-histidine in the intracellular. Protein-N(pai)-phosphohistidine:sugar N(pai)-phosphotransferase (EC 2.7.1.69), encoded by Patl_2509. KEGG R05132.
- 2 H(+) + salicin-6-phosphate + Protein histidine ⇌ salicin + Protein N(pi)-phospho-L-histidine in the intracellular. Protein-N(pai)-phosphohistidine:sugar N(pai)-phosphotransferase (EC 2.7.1.69), encoded by Patl_2509. KEGG R04394.
- alpha-D-glucose 6-phosphate(2-) ⇌ alpha-D-glucose 1-phosphate(2-) in the intracellular. alpha-D-Glucose 1-phosphate 1,6-phosphomutase (EC 5.4.2.10, 5.4.2.2, 5.4.2.5, 5.4.2.6, 5.4.2.8), encoded by Patl_2198 or MetaCyc_GHGT_2233_MONOMER. KEGG R00959.
- alpha-D-glucose 6-phosphate(2-) ⇌ beta-D-glucose 6-phosphate(2-) in the intracellular. alpha-D-Glucose 6-phosphate ketol-isomerase (EC 5.1.3.15, 5.3.1.9), encoded by Patl_3623 or Patl_1633. KEGG R02739.
- beta-D-fructofuranose 6-phosphate(2-) ⇌ beta-D-glucose 6-phosphate(2-) in the intracellular. D-glucose-6-phosphate aldose-ketose-isomerase (EC 5.3.1.9), encoded by Patl_3623 or MetaCyc_GHGT_3695_MONOMER. KEGG R00771, R03321.
- H(+) + beta-D-glucose 6-phosphate(2-) + ADP ⇌ beta-D-glucose + ATP in the intracellular. ATP:beta-D-glucose 6-phosphotransferase (EC 2.7.1.1, 2.7.1.2), encoded by Patl_0973 or MetaCyc_GHGT_988_MONOMER. KEGG R01600.
- beta-D-glucose ⇌ alpha-D-glucose in the intracellular. D-glucose 1-epimerase (EC 5.1.3.3), encoded by Patl_2682 or Patl_3534 or MetaCyc_GHGT_1663_MONOMER or MetaCyc_GHGT_2734_MONOMER or MetaCyc_GHGT_3605_MONOMER. KEGG R01602.
- H(+) + alpha-D-glucose 6-phosphate(2-) + ADP ⇌ ATP + alpha-D-glucose in the intracellular. ATP:alpha-D-glucose 6-phosphotransferase (EC 2.7.1.1, 2.7.1.2), encoded by Patl_0973. KEGG R01786.
- H2O + alpha-D-glucose 6-phosphate(2-) ⇌ phosphate + alpha-D-glucose in the intracellular. alpha-D-Glucose 6-phosphate phosphohydrolase (EC 3.1.3.9), encoded by Patl_0973. KEGG R01788.
- an oligophosphate + alpha-D-glucose ⇌ an oligophosphate + alpha-D-glucose 6-phosphate(2-) in the intracellular. Polyphosphate:D-glucose 6-phosphotransferase (EC 2.7.1.63), encoded by Patl_0973. KEGG R02189.
- beta-D-glucose + an oligophosphate ⇌ an oligophosphate + beta-D-glucose 6-phosphate(2-) in the intracellular. Polyphosphate:D-glucose 6-phosphotransferase (EC 2.7.1.63), encoded by Patl_0973. KEGG R02187.
- H(+) + AMP + beta-D-glucose 6-phosphate(2-) ⇌ beta-D-glucose + ADP in the intracellular. ADP:D-glucose 6-phosphotransferase (EC 2.7.1.147), encoded by Patl_0973. KEGG R09086.
- H(+) + AMP + alpha-D-glucose 6-phosphate(2-) ⇌ ADP + alpha-D-glucose in the intracellular. ADP:D-glucose 6-phosphotransferase (EC 2.7.1.147), encoded by Patl_0973. KEGG R09085.
- H(+) + AMP + D-fructofuranose 1,6-bisphosphate(4-) ⇌ ADP + beta-D-fructofuranose 6-phosphate(2-) in the intracellular. ADP:D-fructose-6-phosphate 1-phosphotransferase (EC 2.7.1.146), encoded by Patl_0242 or Patl_2087 or Patl_2592. KEGG R05805, R09084.
- 3-phosphonato-D-glyceroyl phosphate(4-) + ADP ⇌ 3-phospho-D-glycerate + ATP in the intracellular. ATP:3-phospho-D-glycerate 1-phosphotransferase (EC 2.7.2.3), encoded by Patl_3328 or MetaCyc_GHGT_3397_MONOMER. KEGG R01512.

Subsystem: Glycolysis / Gluconeogenesis